Alanine, aspartate and glutamate metabolism in Limosilactobacillus reuteri
Subsystem of Lactobacillus reuteri strain KLR2003 (Tjmoutinho/Lactobacillus), a genome-scale metabolic model of Limosilactobacillus reuteri. It holds 9 reactions and 12 genes.
The model file names no subsystems; reactions are grouped by the subsystem or pathway that their identifiers have in BiGG, VMH, KEGG or MetaCyc, so a group may be only a fragment of its pathway.

- H2O + NADP + 4-Oxobutanoate -> NADPH + Succinate + 2 H+ in the cytosol. Succinate-semialdehyde:NADP+ oxidoreductase (EC 1.2.1.16, 1.2.1.79), encoded by 1598_._297_._peg_._1829.
- ATP + NH3 + L-Aspartate -> PPi + AMP + 2 H+ + L-Asparagine in the cytosol. L-Aspartate:ammonia ligase (AMP-forming) (EC 6.3.1.1, 6.3.5.4), encoded by 1598_._297_._peg_._1016.
- H2O + NAD + 4-Oxobutanoate -> NADH + Succinate + 2 H+ in the cytosol. Succinate-semialdehyde:NAD+ oxidoreductase (EC 1.2.1.16, 1.2.1.24), encoded by 1598_._297_._peg_._1829.
- H2O + 2 ATP + CO2 + NH3 <-> 2 ADP + Phosphate + 3 H+ + Carbamoylphosphate in the cytosol. Carbon-dioxide:ammonia ligase (ADP-forming,carbamate-phosphorylating) (EC 6.3.4.16, 6.3.4.16-), encoded by 1598_._297_._peg_._1818.
- 2-Oxoglutarate + L-Aspartate <-> L-Glutamate + Oxaloacetate in the cytosol. L-Aspartate:2-oxoglutarate aminotransferase (EC 2.6.1.1), encoded by 1598_._297_._peg_._1159 or 1598_._297_._peg_._128 or 1598_._297_._peg_._1663 or 1598_._297_._peg_._430.
- ATP + NH3 + L-Glutamate -> ADP + Phosphate + L-Glutamine + H+ in the cytosol. L-Glutamate:ammonia ligase (ADP-forming) (EC 6.3.1.2), encoded by 1598_._297_._peg_._1162.
- H2O + L-Glutamine -> NH3 + L-Glutamate in the cytosol. L-Glutamine amidohydrolase (EC 3.5.1.2, 3.5.1.38, 6.3.5.4), encoded by 1598_._297_._peg_._513.
- ATP + L-Aspartate + Citrulline <-> PPi + AMP + 2 H+ + L-Argininosuccinate in the cytosol. L-Citrulline:L-aspartate ligase (AMP-forming) (EC 6.3.4.5), encoded by 1598_._297_._peg_._1614 or 1598_._297_._peg_._1615.
- L-Argininosuccinate <-> L-Arginine + Fumarate in the cytosol. 2-(Nomega-L-arginino)succinate arginine-lyase (fumarate-forming) (EC 4.3.2.1), encoded by 1598_._297_._peg_._1613.

Genes: 1598_._297_._peg_._1829, 1598_._297_._peg_._1613, 1598_._297_._peg_._1016, 1598_._297_._peg_._1162, 1598_._297_._peg_._1818, 1598_._297_._peg_._513, 1598_._297_._peg_._1159, 1598_._297_._peg_._128, 1598_._297_._peg_._1663, 1598_._297_._peg_._430, 1598_._297_._peg_._1614, 1598_._297_._peg_._1615